ecModel_batch (SysBioChalmers/EnzymeConstrained_humanModels): Ubiquinone synthesis
Organism: Homo sapiens
9 reactions and 3 genes.

reaction | equation | compartment | EC | gene rule | PMID
3- (4-Hydroxyphenyl-)Lactate Formation | 4-hydroxyphenylpyruvate + H+ + NADH -> NAD+ + 4-hydroxyphenyllactate | mitochondria | 1.1.1.222, 1.1.1.237 | - | -
4-Hydroxycinnamate Formation | 4-hydroxyphenyllactate -> H2O + 4-coumarate | mitochondria | 4.2.1.- | - | -
P-Coumaroyl Coenzyme A Formation | ATP + CoA + 4-coumarate -> AMP + PPi + 4-coumaroyl-CoA | mitochondria | 6.2.1.12 | - | -
4-Hydroxybenzoyl Coenzyme A Formation | CoA + H2O + NAD+ + 4-coumaroyl-CoA -> acetyl-CoA + H+ + NADH + 4-hydroxybenzoyl-CoA | mitochondria | - | - | -
4-Hydroxybenzoate Formation | H2O + 4-hydroxybenzoyl-CoA -> 4-hydroxybenzoate + CoA + H+ | mitochondria | 3.1.2.23 | - | -
Ubiquinone Biosynthesis Monooxgenase Coq6 (No1) | 2-methoxy-6-(all-trans-decaprenyl)phenol [mitochondria] + O2 [mitochondria] + 1.7147e-05 prot_Q9Y2Z9 [extracellular] -> H2O [mitochondria] + 2-Decaprenyl-6-Methoxy-1,4-Benzoquinone [mitochondria] | several | - | COQ6 | -
Ubiquinone Biosynthesis Methyltransferase Coq5 | SAM + 2-Decaprenyl-6-Methoxy-1,4-Benzoquinone -> H+ + SAH + 2-Decaprenyl-6-Methoxy-3-Methyl-1,4-Benzoquinone | mitochondria | - | - | -
Ubiquinone Biosynthesis Coq7 (No1) | H+ [mitochondria] + NADPH [mitochondria] + O2 [mitochondria] + 2-Decaprenyl-6-Methoxy-3-Methyl-1,4-Benzoquinone [mitochondria] + 1.177e-05 prot_Q99807 [extracellular] -> H2O [mitochondria] + NADP+ [mitochondria] + 2-Decaprenyl-5-Hydroxy-6-Methoxy-3-Methyl-1,4-Benzoquinone [mitochondria] | several | - | COQ7 | -
Methyltransferase Coq3 (No1) | SAM [mitochondria] + 2-Decaprenyl-5-Hydroxy-6-Methoxy-3-Methyl-1,4-Benzoquinone [mitochondria] + 3.1566e-06 prot_Q9NZJ6 [extracellular] -> H+ [mitochondria] + SAH [mitochondria] + ubiquinone [mitochondria] | several | - | COQ3 | -